model_modified (SysBioChalmers/EnzymeConstrained_humanModels): Beta oxidation of unsaturated fatty acids (n-9) (peroxisomal)
Organism: Homo sapiens
38 reactions and 9 genes.

- hexacosenoyl-CoA + O2 => H2O2 + trans,cis-2,17-hexacosadienoyl-CoA in the peroxisome. Acyl Coenzyme A Oxidase (EC 1.3.3.6), encoded by ACOX3 or ACOX1.
- H2O + trans,cis-2,17-hexacosadienoyl-CoA => 3(S)-hydroxy-hexacosenoyl-CoA in the peroxisome. Enoyl Coenzyme A Hydratase (EC 4.2.1.17), encoded by HADHA and EHHADH and ECI1 and ECI2.
- 3(S)-hydroxy-hexacosenoyl-CoA + NAD+ => 3-oxo-hexacosenoyl-CoA + H+ + NADH in the peroxisome. 3-Hydroxyacyl Coenzyme A Dehydrogenase (EC 1.1.1.35, 1.1.1.211), encoded by ACAA1 and EHHADH and HSD17B4.
- 3-oxo-hexacosenoyl-CoA + CoA => (15Z)-tetracosenoyl-CoA + acetyl-CoA in the peroxisome. Acetyl Coenzyme A C-Acyltransferase (EC 2.3.1.16), encoded by ACAA1 and MYO5B.
- (15Z)-tetracosenoyl-CoA + O2 => H2O2 + trans,cis-2,15-tetracosadienoyl-CoA in the peroxisome. Acyl Coenzyme A Oxidase (EC 1.3.3.6), encoded by ACOX3 or ACOX1.
- H2O + trans,cis-2,15-tetracosadienoyl-CoA => 3(S)-hydroxy-cis-15-tetracosaenoyl-CoA in the peroxisome. Enoyl Coenzyme A Hydratase (EC 4.2.1.17), encoded by HADHA and EHHADH and ECI1 and ECI2.
- 3(S)-hydroxy-cis-15-tetracosaenoyl-CoA + NAD+ => 3-oxo-cis-15-tetracosaenoyl-CoA + H+ + NADH in the peroxisome. 3-Hydroxyacyl Coenzyme A Dehydrogenase (EC 1.1.1.35, 1.1.1.211), encoded by ACAA1 and EHHADH and HSD17B4.
- 3-oxo-cis-15-tetracosaenoyl-CoA + CoA => (13Z)-docosenoyl-CoA + acetyl-CoA in the peroxisome. Acetyl Coenzyme A C-Acyltransferase (EC 2.3.1.16), encoded by ACAA1 and MYO5B.
- (13Z)-docosenoyl-CoA + O2 => H2O2 + trans,cis-2,13-docosadienoyl-CoA in the peroxisome. Acyl Coenzyme A Oxidase (EC 1.3.3.6), encoded by ACOX3 or ACOX1.
- H2O + trans,cis-2,13-docosadienoyl-CoA => 3(S)-hydroxy-13-cis-docosenoyl-CoA in the peroxisome. Enoyl Coenzyme A Hydratase (EC 4.2.1.17), encoded by HADHA and EHHADH and ECI1 and ECI2.
- 3(S)-hydroxy-13-cis-docosenoyl-CoA + NAD+ => 3-oxo-13cis-docosenoyl-CoA + H+ + NADH in the peroxisome. 3-Hydroxyacyl Coenzyme A Dehydrogenase (EC 1.1.1.35, 1.1.1.211), encoded by ACAA1 and EHHADH and HSD17B4.
- 3-oxo-13cis-docosenoyl-CoA + CoA => (11Z)-eicosenoyl-CoA + acetyl-CoA in the peroxisome. Acetyl Coenzyme A C-Acyltransferase (EC 2.3.1.16), encoded by ACAA1 and MYO5B.
- (11Z)-eicosenoyl-CoA + O2 => H2O2 + trans,cis-2,11-eicosadienoyl-CoA in the peroxisome. Acyl Coenzyme A Oxidase (EC 1.3.3.6), encoded by ACOX3 or ACOX1.
- H2O + trans,cis-2,11-eicosadienoyl-CoA => 3(S)-hydroxy-11-cis-eicosenoyl-CoA in the peroxisome. Enoyl Coenzyme A Hydratase (EC 4.2.1.17), encoded by HADHA and EHHADH and ECI1 and ECI2.
- 3(S)-hydroxy-11-cis-eicosenoyl-CoA + NAD+ => 3-oxo-11-cis-eicosenoyl-CoA + H+ + NADH in the peroxisome. 3-Hydroxyacyl Coenzyme A Dehydrogenase (EC 1.1.1.35, 1.1.1.211), encoded by ACAA1 and EHHADH and HSD17B4.
- 3-oxo-11-cis-eicosenoyl-CoA + CoA => acetyl-CoA + oleoyl-CoA in the peroxisome. Acetyl Coenzyme A C-Acyltransferase (EC 2.3.1.16), encoded by ACAA1 and MYO5B.
- O2 + oleoyl-CoA => H2O2 + trans,cis-octadeca-2,9-dienoyl-CoA in the peroxisome. Acyl Coenzyme A Oxidase (EC 1.3.3.6), encoded by ACOX3 or ACOX1.
- H2O + trans,cis-octadeca-2,9-dienoyl-CoA => (S)-3-hydroxyoleyleoyl-CoA in the peroxisome. Enoyl Coenzyme A Hydratase (EC 4.2.1.17), encoded by HADHA and EHHADH and ECI1 and ECI2.
- (S)-3-hydroxyoleyleoyl-CoA + NAD+ => 3-oxooleoyl-CoA + H+ + NADH in the peroxisome. 3-Hydroxyacyl Coenzyme A Dehydrogenase (EC 1.1.1.35, 1.1.1.211), encoded by ACAA1 and EHHADH and HSD17B4.
- 3-oxooleoyl-CoA + CoA => 7-hexadecenoyl-CoA + acetyl-CoA in the peroxisome. Acetyl Coenzyme A C-Acyltransferase (EC 2.3.1.16), encoded by ACAA1 and MYO5B.
- 7-hexadecenoyl-CoA + O2 => H2O2 + trans,cis-hexadeca-2,7-dienoyl-CoA in the peroxisome. Acyl Coenzyme A Oxidase (EC 1.3.3.6), encoded by ACOX3 or ACOX1. PMID 1047780, 8973539, 11135616.
- H2O + trans,cis-hexadeca-2,7-dienoyl-CoA => (S)-3-hydroxy-7-hexadecenoyl-CoA in the peroxisome. Enoyl Coenzyme A Hydratase (EC 4.2.1.17), encoded by HADHA and EHHADH and ECI1 and ECI2. PMID 9920399, 10407780, 9568246, 7923814.
- (S)-3-hydroxy-7-hexadecenoyl-CoA + NAD+ => 3-oxo-7-hexadecenoyl-CoA + H+ + NADH in the peroxisome. 3-Hydroxyacyl Coenzyme A Dehydrogenase (EC 1.1.1.35, 1.1.1.211), encoded by ACAA1 and EHHADH and HSD17B4. PMID 7923814, 8319713, 11427448, 9920399.
- 3-oxo-7-hexadecenoyl-CoA + CoA => 5-tetradecenoyl-CoA + acetyl-CoA in the peroxisome. Acetyl Coenzyme A C-Acyltransferase (EC 2.3.1.16), encoded by ACAA1 and MYO5B. PMID 7923814, 9920399, 9568246.
- 5-tetradecenoyl-CoA + O2 => H2O2 + trans,cis-myristo-2,5-dienoyl-CoA in the peroxisome. Acyl Coenzyme A Oxidase (EC 1.3.3.6), encoded by ACOX3 or ACOX1. PMID 1047780, 8973539, 11135616.
- H2O + trans,cis-myristo-2,5-dienoyl-CoA => cis-(3S)-hydroxytetradec-5-enoyl-CoA in the peroxisome. Enoyl Coenzyme A Hydratase (EC 4.2.1.17), encoded by HADHA and EHHADH and ECI1 and ECI2. PMID 9568246, 7923814, 9920399, 10407780.
- cis-(3S)-hydroxytetradec-5-enoyl-CoA + NAD+ => 3-oxomyrist-5-enoyl-CoA + H+ + NADH in the peroxisome. 3-Hydroxyacyl Coenzyme A Dehydrogenase (EC 1.1.1.35, 1.1.1.211), encoded by ACAA1 and EHHADH and HSD17B4. PMID 8319713, 11427448, 9920399, 7923814.
- 3-oxomyrist-5-enoyl-CoA + CoA => (3Z)-dodecenoyl-CoA + acetyl-CoA in the peroxisome. Acetyl Coenzyme A C-Acyltransferase (EC 2.3.1.16), encoded by ACAA1 and MYO5B. PMID 9920399, 9568246, 7923814.
- (2E)-dodecenoyl-CoA <=> (3Z)-dodecenoyl-CoA in the peroxisome. HMR_3355 (EC 5.3.3.8), encoded by HADHA and EHHADH and ECI1 and ECI2. PMID 8486162.
- O2 + palmitoleoyl-CoA => H2O2 + trans,cis-hexadeca-2,9-dienoyl-CoA in the peroxisome. HMR_3364 (EC 1.3.3.6), encoded by ACOX3 or ACOX1. PMID 1047780, 8973539, 11135616.
- H2O + trans,cis-hexadeca-2,9-dienoyl-CoA => (S)-3-hydroxypalmitoleoyl-CoA in the peroxisome. HMR_3365 (EC 4.2.1.17), encoded by HADHA and EHHADH and ECI1 and ECI2. PMID 9920399, 10407780, 9568246, 7923814.
- (S)-3-hydroxypalmitoleoyl-CoA + NAD+ => 3-oxopalmitoleoyl-CoA + H+ + NADH in the peroxisome. HMR_3367 (EC 1.1.1.35, 1.1.1.211), encoded by ACAA1 and EHHADH and HSD17B4. PMID 7923814, 8319713, 11427448, 9920399.
- 3-oxopalmitoleoyl-CoA + CoA => (7Z)-tetradecenoyl-CoA + acetyl-CoA in the peroxisome. HMR_3368 (EC 2.3.1.16), encoded by ACAA1 and MYO5B. PMID 7923814, 9920399, 9568246.
- (7Z)-tetradecenoyl-CoA + O2 => H2O2 + trans,cis-myristo-2,7-dienoyl-CoA in the peroxisome. HMR_3369 (EC 1.3.3.6), encoded by ACOX3 or ACOX1. PMID 1047780, 8973539, 11135616.
- H2O + trans,cis-myristo-2,7-dienoyl-CoA => cis-(3S)-hydroxytetradec-7-enoyl-CoA in the peroxisome. HMR_3370 (EC 4.2.1.17), encoded by HADHA and EHHADH and ECI1 and ECI2. PMID 9568246, 7923814, 9920399, 10407780.
- cis-(3S)-hydroxytetradec-7-enoyl-CoA + NAD+ => 3-oxomyrist-7-enoyl-CoA + H+ + NADH in the peroxisome. HMR_3372 (EC 1.1.1.35, 1.1.1.211), encoded by ACAA1 and EHHADH and HSD17B4. PMID 8319713, 11427448, 9920399, 7923814.
- 3-oxomyrist-7-enoyl-CoA + CoA => (5Z)-dodecenoyl-CoA + acetyl-CoA in the peroxisome. HMR_3373 (EC 2.3.1.16), encoded by ACAA1 and MYO5B. PMID 9920399, 9568246, 7923814.
- (2E)-dodecenoyl-CoA <=> (5Z)-dodecenoyl-CoA in the peroxisome. HMR_3375 (EC 5.3.3.8), encoded by HADHA and EHHADH and ECI1 and ECI2.